One subsystem of AGORA2 Helicobacter pylori CPY1662, a genome-scale metabolic model of Helicobacter pylori CPY1662, version 2.01: 18 reactions and 3 genes.
Reactions are grouped by the subsystem they have in other AGORA2 strains.

1. Hydrolysis of L-alanyl-L-aspartate, EC 3.4.11.23
   L-alanyl-L-aspartate + Water <=> L-alanine + L-aspartate  (cytoplasm)
   Genes: WP_001920121.1 or HPCPY1662_RS08730 or HPCPY1662_RS06590

2. Hydrolysis of L-alanyl-L-glutamine, EC 3.4.11.23
   L-alanyl-L-glutamine + Water <=> L-alanine + L-glutamine  (cytoplasm)
   Genes: HPCPY1662_RS08730 or WP_001920121.1 or HPCPY1662_RS06590

3. Hydrolysis of L-alanyl-L-glutamate, EC 3.4.11.23
   L-alanyl-L-glutamate + Water <=> L-alanine + L-glutamate  (cytoplasm)
   Genes: HPCPY1662_RS08730 or WP_001920121.1 or HPCPY1662_RS06590

4. Hydrolysis of L-alanylglycine, EC 3.4.11.23
   L-alanylglycine + Water <=> L-alanine + Glycine  (cytoplasm)
   Genes: WP_001920121.1 or HPCPY1662_RS08730 or HPCPY1662_RS06590

5. Hydrolysis of L-alanyl-L-histidine, EC 3.4.11.23
   L-alanyl-L-histidine + Water <=> L-alanine + L-histidine  (cytoplasm)
   Genes: WP_001920121.1 or HPCPY1662_RS08730 or HPCPY1662_RS06590

6. Hydrolysis of L-alanyl-L-leucine, EC 3.4.11.23
   L-alanyl-L-leucine + Water <=> L-alanine + L-leucine  (cytoplasm)
   Genes: WP_001920121.1 or HPCPY1662_RS08730 or HPCPY1662_RS06590

7. Hydrolysis of L-alanyl-L-threonine, EC 3.4.11.23
   L-alanyl-L-threonine + Water <=> L-alanine + L-threonine  (cytoplasm)
   Genes: HPCPY1662_RS08730 or WP_001920121.1 or HPCPY1662_RS06590

8. Hydrolysis of L-methionyl-L-alanine, EC 3.4.11.23
   Water + L-methionyl-L-alanine <=> L-alanine + L-methionine  (cytoplasm)
   Genes: HPCPY1662_RS08730 or WP_001920121.1 or HPCPY1662_RS06590

9. Hydrolysis of Glycyl-L-methionine, EC 3.4.11.23
   Glycyl-L-methionine + Water <=> Glycine + L-methionine  (cytoplasm)
   Genes: HPCPY1662_RS08730 or WP_001920121.1 or HPCPY1662_RS06590

10. Hydrolysis of Glycyl-L-asparagine, EC 3.4.11.23
   Glycyl-L-asparagine + Water <=> L-asparagine + Glycine  (cytoplasm)
   Genes: HPCPY1662_RS08730 or WP_001920121.1 or HPCPY1662_RS06590

11. Hydrolysis of Glycyl-L-aspartate, EC 3.4.11.23
   Glycyl-L-aspartate + Water <=> L-aspartate + Glycine  (cytoplasm)
   Genes: WP_001920121.1 or HPCPY1662_RS08730 or HPCPY1662_RS06590

12. Hydrolysis of Glycyl-L-glutamine, EC 3.4.11.23
   Glycyl-L-glutamine + Water <=> L-glutamine + Glycine  (cytoplasm)
   Genes: HPCPY1662_RS08730 or WP_001920121.1 or HPCPY1662_RS06590

13. Hydrolysis of Glycyl-L-glutamate, EC 3.4.11.23
   Glycyl-L-glutamate + Water <=> L-glutamate + Glycine  (cytoplasm)
   Genes: HPCPY1662_RS08730 or WP_001920121.1 or HPCPY1662_RS06590

14. Hydrolysis of Glycylleucine, EC 3.4.11.2
   Glycylleucine + Water <=> Glycine + L-leucine  (cytoplasm)
   Genes: WP_001920121.1 or HPCPY1662_RS08730 or HPCPY1662_RS06590

15. Hydrolysis of Glycylphenylalanine, EC 3.4.11.2
   Glycylphenylalanine + Water <=> Glycine + L-phenylalanine  (cytoplasm)
   Genes: HPCPY1662_RS08730 or WP_001920121.1 or HPCPY1662_RS06590

16. Hydrolysis of Prolylglycine, EC 3.4.13.18
   Glycylproline + Water <=> Glycine + L-proline  (cytoplasm)
   Genes: HPCPY1662_RS08730 or WP_001920121.1 or HPCPY1662_RS06590

17. Hydrolysis of Glycyl-L-tyrosine, EC 3.4.11.23
   Glycyl-L-tyrosine + Water <=> Glycine + L-tyrosine  (cytoplasm)
   Genes: WP_001920121.1 or HPCPY1662_RS08730 or HPCPY1662_RS06590

18. Gly-Cys aminopeptidase
   Gly-Cys + Water => L-cysteine + Glycine  (cytoplasm)
   Genes: HPCPY1662_RS08730 or WP_001920121.1 or HPCPY1662_RS06590

Genes: WP_001920121.1, HPCPY1662_RS08730, HPCPY1662_RS06590

Subsystem: Peptide metabolism